Generic genome-scale metabolic model of Homo sapiens (QuantitativeBiology/ai-hackathon-humangem): Pyruvate metabolism
Organism: Homo sapiens
32 reactions and 44 genes.

1. Lactaldehyde Dehydrogenase, Mitochondrial (MAR01474), EC 1.2.1.3
   D-lactaldehyde + H2O + NAD+ => D-lactate + 2 H+ + NADH  (mitochondria)
   Genes: ALDH18A1 or ALDH2 or ALDH5A1 or ALDH6A1 or ALDH1B1 or ALDH4A1
   Evidence: PMID 15987839, 2296157, 6487654

2. (R)-Lactate:ferricytochrome-c 2-oxidoreductase (MAR03859), EC 1.1.2.4
   D-lactate + 2 ferricytochrome C => 2 ferrocytochrome C + 2 H+ + pyruvate  (mitochondria)
   Genes: LDHD
   Evidence: PMID 12127981, 30931947, 31638601, 38413804

3. Pyruvate:carbon-dioxide ligase (ADP-forming) (MAR04143), EC 6.4.1.1
   ATP + HCO3- + pyruvate => ADP + H+ + OAA + Pi  (mitochondria)
   Genes: PC
   Evidence: PMID 12437512, 7918683

4. GTP:oxaloacetate carboxy-lyase (adding GTP (MAR04103), EC 4.1.1.32
   GTP + OAA => CO2 + GDP + PEP  (mitochondria)
   Genes: PCK2
   Evidence: PMID 11851336, 14505680, 728402, 8325643, 8645161

5. (S)-Lactate:NAD+ oxidoreductase (MAR04280), EC 1.1.1.27
   H+ + NADH + pyruvate <=> L-lactate + NAD+  (mitochondria)
   Genes: LDHB or LDHAL6B
   Evidence: PMID 9927705, 18253497, 27618187, 12042361
   Note: Mitochondrial LDH is contested: LDHB localises to the inner mitochondrial membrane and oxamate-sensitive lactate respiration was shown in HeLa mitochondria (PMID:27618187), but human vastus lateralis mitochondria had no LDH activity (PMID:12042361). The side of the inner membrane is not resolved.

6. Acetaldehyde:NAD+ oxidoreductase (MAR01568), EC 1.2.1.4, 1.2.1.5
   acetaldehyde + H2O + NAD+ => acetate + 2 H+ + NADH  (cytosol)
   Genes: ALDH3B1 or ALDH3A1 or ALDH3B2 or ALDH1A3
   Evidence: PMID 11790142, 2060039, 2549038, 4387261, 8155713, 8328987

7. (S)-malate:NAD+ oxidoreductase (decarboxylating) (MAR04087), EC 1.1.1.38, 1.1.1.39
   malate + NAD+ => CO2 + NADH + pyruvate  (mitochondria)
   Genes: ME2 or ME3
   Evidence: PMID 15989682, 16171388, 4407365, 4778267, 7757881, 8106447

8. (S)-Malate:NADP+ oxidoreductase(oxaloacetate-decarboxylating) (MAR04089), EC 1.1.1.38, 1.1.1.40
   malate + NADP+ => CO2 + NADPH + pyruvate  (cytosol)
   Genes: RWDD2A or ME1
   Evidence: PMID 15989682, 16171388, 1935931, 4407365, 4778267, 7757881, 8106447

9. (S)-Malate:NADP+ oxidoreductase(oxaloacetate-decarboxylating) (MAR04091), EC 1.1.1.38, 1.1.1.40
   malate + NADP+ => CO2 + NADPH + pyruvate  (mitochondria)
   Genes: ME2 or ME3
   Evidence: PMID 15989682, 16171388, 1935931, 4407365, 4778267, 7757881, 8106447

10. Acetyl-CoA hydrolase (MAR04093), EC 3.1.2.1
   acetyl-CoA + H2O => acetate + CoA + H+  (cytosol)
   Genes: ACOT12
   Evidence: PMID 11322891, 12545200, 16951743, 34392, 6151837, 7696329

11. Acetyl-CoA hydrolase (MAR04095), EC 3.1.2.1
   acetyl-CoA + H2O => acetate + CoA + H+  (mitochondria)
   Genes: ACOT12
   Evidence: PMID 11322891, 12545200, 16951743, 34392, 6151837, 7696329

12. GTP:oxaloacetate carboxy-lyase (adding GTP (MAR04101), EC 4.1.1.32
   GTP + OAA => CO2 + GDP + PEP  (cytosol)
   Genes: PCK1
   Evidence: PMID 11851336, 14505680, 728402, 8325643, 8645161

13. CTP:pyruvate 2-O-phosphotransferase (MAR04193), EC 2.7.1.40
   CDP + H+ + PEP => CTP + pyruvate  (cytosol)
   Genes: PKM or PKLR
   Evidence: PMID 1009117, 7154942

14. cytochrome P450 (acetone) (MAR08498), EC 1.14.14.1
   acetone + H+ + NADPH + O2 => H2O + hydroxyacetone + NADP+  (cytosol)
   Genes: CYP2E1

15. cytochrome P450 (hydroxyacetone) (MAR08499), EC 1.14.14.1
   H+ + hydroxyacetone + NADPH + O2 => 2 H2O + methylglyoxal + NADP+  (cytosol)
   Genes: CYP2E1

16. (R)-S-Lactoylglutathione methylglyoxal-lyase (isomerizing) (MAR03853), EC 4.4.1.5
   GSH + methylglyoxal => (R)-S-lactoylglutathione  (cytosol)
   Genes: GLO1 or GLOD4

17. (R)-S-Lactoylglutathione hydrolase (MAR03857), EC 3.1.2.6
   (R)-S-lactoylglutathione + H2O => D-lactate + GSH + H+  (cytosol)
   Genes: HAGH or HAGHL

18. (R)-Lactaldehyde:NAD+ oxidoreductase (glutathione-formylating) (MAR08502), EC 1.1.1.1
   (R)-S-lactoylglutathione + H+ + NADH <=> D-lactaldehyde + GSH + NAD+  (cytosol)
   Genes: ADHFE1 or ADH6 or ADH1A or ADH7 or ADH5 or ADH4 or ADH1C

19. (R)-Lactaldehyde:NAD+ 2-oxidoreductase (MAR08504), EC 1.2.1.3
   D-lactaldehyde + H2O + NAD+ => D-lactate + 2 H+ + NADH  (cytosol)
   Genes: ALDH3A2 or ALDH2 or ALDH1B1 or ALDH9A1 or ALDH7A1

20. aldose reductase (D-lactaldehyde) (MAR08509), EC 1.1.1.21, 1.1.1.2
   D-lactaldehyde + H+ + NADPH => NADP+ + propane-1,2-diol  (cytosol)
   Genes: AKR7A2 or AKR1B1 or AKR1A1

21. propane-1,2-diol oxidation (MAR08507)
   NAD+ + propane-1,2-diol => D-lactaldehyde + H+ + NADH  (cytosol)
   Genes: ADHFE1 or ADH6 or PTGR3 or ADH1A or ADH7 or ADH5 or ADH4 or ADH1C

22. propane-1,2-diol oxidation (MAR08508)
   NAD+ + propane-1,2-diol => H+ + lactaldehyde + NADH  (cytosol)
   Genes: ADHFE1 or ADH6 or PTGR3 or ADH1A or ADH7 or ADH5 or ADH4 or ADH1C

23. Propane-1,2-diol:NADP+ 1-oxidoreductase (MAR03855), EC 1.1.1.21
   H+ + lactaldehyde + NADPH => NADP+ + propane-1,2-diol  (cytosol)
   Genes: AKR1B1 or AKR1B10

24. aldehyde dehydrogenase (NADP(+)) (lactaldehyde) (MAR08503), EC 1.2.1.4, 1.2.1.5
   H2O + lactaldehyde + NAD+ => 2 H+ + L-lactate + NADH  (cytosol)
   Genes: ALDH3B1 or ALDH3A2 or ALDH3A1 or ALDH3B2 or ALDH9A1 or ALDH7A1

25. Lactaldehyde:NAD+ 1-oxidoreductase (MAR03854), EC 1.1.1.21
   H+ + methylglyoxal + NADH => lactaldehyde + NAD+  (cytosol)
   Genes: AKR1B1 or AKR1B10

26. aldose reductase (methylglyoxal) (MAR08497), EC 1.1.1.21, 1.1.1.2
   H+ + methylglyoxal + NADPH => hydroxyacetone + NADP+  (cytosol)
   Genes: AKR7A2 or AKR1B1 or AKR1A1

27. aldose reductase (hydroxyacetone) (MAR08500), EC 1.1.1.21, 1.1.1.2
   H+ + hydroxyacetone + NADPH => NADP+ + propane-1,2-diol  (cytosol)
   Genes: AKR7A2 or AKR1B1 or AKR1A1

28. glyoxylate and hydroxypyruvate reductase (methylglyoxal) (MAR08501), EC 1.1.1.79, 1.1.1.81
   H+ + methylglyoxal + NADPH => D-lactaldehyde + NADP+  (cytosol)
   Genes: GRHPR

29. aldehyde dehydrogenase (NAD(+)) (lactaldehyde) (MAR08506), EC 1.2.1.3
   H2O + lactaldehyde + NAD+ => 2 H+ + L-lactate + NADH  (mitochondria)
   Genes: ALDH2 or ALDH1B1 or ALDH9A1 or ALDH7A1

30. (R)-S-Lactoylglutathione hydrolase (MAR08511), EC 3.1.2.6
   (R)-S-lactoylglutathione + H2O => D-lactate + GSH + H+  (mitochondria)
   Genes: HAGH or HAGHL

31. glycerone-phosphate phosphate-lyase (methylglyoxal-forming) (MAR08516)
   DHAP => methylglyoxal + Pi  (cytosol)
   Evidence: PMID 25709564

32. glycerone-phosphate phosphate-lyase (methylglyoxal-forming) (MAR08517), EC 4.2.3.3
   D-glyceraldehyde 3-phosphate => methylglyoxal + Pi  (cytosol)